Pseudomonas_mandelii (AuReMe/HoloInteract): glyoxylate assimilation
Organism: Pseudomonas mandelii
3 reactions and 8 genes.

1. carbonate dehydratase
   hydrogencarbonate + H+ <-> CO2 + H2O  (cytosol)
   Genes: (K3369_RS01380) or (K3369_RS26620) or (K3369_RS13345)

2. acetyl-CoA carboxylase biotin carboxylase subunit
   hydrogencarbonate + a [biotin carboxyl-carrier-protein dimer]-N6-biotinyl-L-lysine + ATP -> phosphate + a [carboxyl-carrier protein dimer]-N6-carboxybiotinyl-L-lysine + ADP + H+  (cytosol)
   Genes: (K3369_RS04045) or (K3369_RS00575) or (K3369_RS12655)

3. acetyl-CoA carboxylase
   acetyl-CoA + a [carboxyl-carrier protein dimer]-N6-carboxybiotinyl-L-lysine -> malonyl-CoA + a [biotin carboxyl-carrier-protein dimer]-N6-biotinyl-L-lysine  (cytosol)
   Genes: (K3369_RS12650) or (K3369_RS20620)

Genes: K3369_RS04045, K3369_RS00575, K3369_RS12655, K3369_RS12650, K3369_RS20620, K3369_RS01380, K3369_RS26620, K3369_RS13345